gapfilled_cpd00008_c0 (C-CoMP-STC/GEM-mit1002): Glycolysis / Gluconeogenesis
Organism: an organism or community that the file does not name
23 reactions and 27 genes.
The model file names no subsystems; reactions are grouped by the subsystem or pathway that their identifiers have in BiGG, VMH, KEGG or MetaCyc, so a group may be only a fragment of its pathway.

1. ATP:oxaloacetate carboxy-lyase (transphosphorylating;phosphoenolpyruvate-forming), EC 4.1.1.49
   ATP + Oxaloacetate → ADP + CO2 + Phosphoenolpyruvate  (cytosol)
   Genes: 3851

2. 2-phospho-D-glycerate hydro-lyase (phosphoenolpyruvate-forming), EC 4.2.1.11
   2-Phospho-D-glycerate ⇌ H2O + Phosphoenolpyruvate  (cytosol)
   Genes: 927

3. GTP:oxaloacetate carboxy-lyase (adding GTP;phosphoenolpyruvate-forming), EC 4.1.1.32
   Oxaloacetate + GTP ⇌ CO2 + GDP + Phosphoenolpyruvate  (cytosol)

4. beta-D-Glucose 6-phosphate ketol-isomerase, EC 5.3.1.9
   beta-D-Glucose 6-phosphate ⇌ D-fructose-6-phosphate  (cytosol)
   Genes: 2977

5. (S)-Lactate:NAD+ oxidoreductase, EC 1.1.1.27
   NAD + L-Lactate ⇌ NADH + Pyruvate + H+  (cytosol)
   Genes: 3189 or 3602 or 3221

6. ATP:pyruvate 2-O-phosphotransferase, EC 2.7.1.40
   ATP + Pyruvate → ADP + Phosphoenolpyruvate + H+  (cytosol)
   Genes: 2326

7. pyruvate:thiamin diphosphate acetaldehydetransferase (decarboxylating), EC 1.2.4.1, 2.2.1.6, 4.1.1.1
   Pyruvate + TPP + H+ → CO2 + 2-Hydroxyethyl-ThPP  (cytosol)
   Genes: (488 and 487) or 2900

8. 2-(alpha-Hydroxyethyl)thiamine diphosphate:lipoamide, EC 1.2.4.1
   Lipoamide + 2-Hydroxyethyl-ThPP ⇌ TPP + S-Acetyldihydrolipoamide  (cytosol)
   Genes: 2900

9. acetyl-CoA:enzyme N6-(dihydrolipoyl)lysine S-acetyltransferase, EC 2.3.1.12
   Acetyl-CoA + Dihydrolipoamide ⇌ CoA + S-Acetyldihydrolipoamide  (cytosol)
   Genes: 2899

10. pyruvate:ferredoxin 2-oxidoreductase (CoA-acetylating), EC 1.2.7.-, 1.2.7.1
   CO2 + Acetyl-CoA + H+ + 2 Reducedferredoxin ⇌ CoA + Pyruvate + 2 Oxidizedferredoxin  (cytosol)

11. 2-Phospho-D-glycerate 2,3-phosphomutase, EC 5.4.2.1, 5.4.2.11, 5.4.2.12
   2-Phospho-D-glycerate ⇌ 3-Phosphoglycerate  (cytosol)
   Genes: 360

12. ATP:3-phospho-D-glycerate 1-phosphotransferase, EC 2.7.2.3
   ATP + 3-Phosphoglycerate ⇌ ADP + 1,3-Bisphospho-D-glycerate  (cytosol)
   Genes: 841

13. D-Glyceraldehyde-3-phosphate:NAD+ oxidoreductase(phosphorylating), EC 1.2.1.12, 1.2.1.59
   NAD + Phosphate + Glyceraldehyde3-phosphate ⇌ NADH + H+ + 1,3-Bisphospho-D-glycerate  (cytosol)
   Genes: 2318

14. D-Glyceraldehyde-3-phosphate:NADP+ oxidoreductase(phosphorylating), EC 1.2.1.13, 1.2.1.59
   NADPH + H+ + 1,3-Bisphospho-D-glycerate → NADP + Phosphate + Glyceraldehyde3-phosphate  (cytosol)
   Genes: 2311

15. D-glyceraldehyde-3-phosphate aldose-ketose-isomerase, EC 5.3.1.1
   Glyceraldehyde3-phosphate ⇌ Glycerone-phosphate  (cytosol)
   Genes: 1791

16. D-glyceraldehyde 3-phosphate:NADP+ oxidoreductase, EC 1.2.1.9
   H2O + NADP + Glyceraldehyde3-phosphate ⇌ NADPH + 2 H+ + 3-Phosphoglycerate  (cytosol)

17. Ethanol:NAD+ oxidoreductase, EC 1.1.1.1, 1.1.1.71
   NAD + Ethanol ⇌ NADH + H+ + Acetaldehyde  (cytosol)
   Genes: 616 or 1394 or 3149 or 358 or 1446

18. Acetaldehyde:NAD+ oxidoreductase, EC 1.2.1.3, 1.2.1.5
   H2O + NAD + Acetaldehyde → NADH + Acetate + 2 H+  (cytosol)
   Genes: 517 or 3212

19. Acetate:CoA ligase (AMP-forming), EC 6.2.1.1
   ATP + CoA + Acetate → PPi + AMP + Acetyl-CoA + H+  (cytosol)
   Genes: 3404

20. Acetaldehyde:NADP+ oxidoreductase, EC 1.2.1.3, 1.2.1.4, 1.2.1.5
   H2O + NADP + Acetaldehyde ⇌ NADPH + Acetate + 2 H+  (cytosol)
   Genes: 2377

21. Ethanol:NADP+ oxidoreductase, EC 1.1.1.2, 1.1.1.71
   NADP + Ethanol ⇌ NADPH + H+ + Acetaldehyde  (cytosol)

22. alpha-D-Glucose 1-phosphate 1,6-phosphomutase, EC 5.4.2.2, 5.4.2.5
   Glucose-1-phosphate ⇌ D-glucose-6-phosphate  (cytosol)
   Genes: 1472

23. D-glucose 1-epimerase, EC 5.1.3.3
   D-Glucose ⇌ beta-D-Glucose  (cytosol)
   Genes: 180

Genes: 3851, 2900, 2326, 2318, 517, 3212, 2977, 3189, 3602, 3221, 1791, 2899, 841, 360, 616, 1394, 3149, 358, 1446, 488, 487, 927, 3404, 2311, 1472, 2377, 180